beta-Alanine Metabolism (SMP0438571)

Organism: Desulfovibrio sp. 3_1_syn3
Category: Metabolite Pathway / Metabolic
Propagated by homology from SMP0000915

Description
Beta-Alanine metabolism starts as a product of aspartate metabolism. Aspartate is decarboxylated by aspartate 1-decarboxylase, releasing carbon dioxide and beta-alanine. Beta-Alanine is then metabolized through a pantothenate synthease resulting in pantothenic acid. Pantothenic acid then undergoes phosphorylation through an ATP-driven pantothenate kinase, resulting in D-4-phosphopantothenate. Pantothenate, vitamin B5, is a precursor for synthesis of 4'-phosphopantetheine moiety of coenzyme A and acyl carrier protein. Plants and microorganisms can synthesize pantothenate de novo, but animals must obtain it from diet. Enzymes of beta-alanine metabolism are targets for anti-microbial drugs.